# Teichoic acid biosynthesis - Campylobacter fetus subsp. testudinum 03-427
KEGG pathway camp00552
Organism: Campylobacter fetus subsp. testudinum 03-427 (Prokaryotes > Bacteria > Campylobacterota > Campylobacter)
Projected from a reference pathway through KEGG orthologs, so not all of it need apply to this organism.
Class: Metabolism > Glycan biosynthesis and metabolism

Teichoic acids (TAs) are a class of cell surface glycopolymers found in the cell wall of Gram-positive bacteria. They are anionic polymers consisting of glycerol phosphate (GroP) or ribitol phosphate (RboP) repeat units linked by phosphodiester bonds. There are two types of teichoic acids: wall teichoic acid (WTA), which is attached to peptidoglycan by a disaccharide linkage unit, and lipoteichoic acid (LTA), which is attached to the plasma membrane by the Glc-DAG anchor. The repat units of both WTA and LTA may further be modified by glycosyl residues and/or D-alanine esters, generating structural variations.

Reactions:
* di-trans,poly-cis-Undecaprenyl diphosphate => di-trans,poly-cis-Undecaprenyl phosphate. di-trans,poly-cis-Undecaprenyl diphosphate + H2O <=> di-trans,poly-cis-Undecaprenyl phosphate + Orthophosphate (R05627, EC 3.6.1.27). Catalysed by undecaprenyl-diphosphatase: uppP (CFT03427_1212).
